One subsystem of sboModelWorkspacePostProteins (franciscozorrilla/Chalmers-iGEM2018), a genome-scale metabolic model of Saccharomyces cerevisiae S288C: 27 reactions and 22 genes.

reaction | equation | compartment | EC | gene rule | PMID
acetyl-CoA C-acetyltransferase | 2 acetyl-CoA -> acetoacetyl-CoA + CoA | cytoplasm | 2.3.1.9 | ERG10 [YPL028W] | -
acetyl-CoA C-acetyltransferase | 2 acetyl-CoA -> acetoacetyl-CoA + CoA | mitochondrion | 2.3.1.9 | ERG10 [YPL028W] | -
aldehyde dehydrogenase (acetylaldehyde, NAD) | acetaldehyde + H2O + NAD -> acetate + 2 H+ + NADH | mitochondrion | 1.2.1.5 | ALD4 [YOR374W] | -
aldehyde dehydrogenase (acetylaldehyde, NADP) | acetaldehyde + H2O + NADP(+) -> acetate + 2 H+ + NADPH | mitochondrion | 1.2.1.5 | ALD5 [YER073W] or ALD4 [YOR374W] | -
aldehyde dehydrogenase (indole-3-acetaldehyde, NAD) | H2O + indol-3-ylacetaldehyde + NAD -> 2 H+ + indole-3-acetate + NADH | mitochondrion | 1.2.1.5 | ALD4 [YOR374W] | -
aldehyde dehydrogenase (indole-3-acetaldehyde, NADP) | H2O + indol-3-ylacetaldehyde + NADP(+) -> 2 H+ + indole-3-acetate + NADPH | mitochondrion | 1.2.1.5 | ALD5 [YER073W] or ALD4 [YOR374W] | -
Aminobutyraldehyde dehydrogenase | 4-aminobutanal + H2O + NAD -> gamma-aminobutyrate + 2 H+ + NADH | mitochondrion | 1.2.1.5 | ALD4 [YOR374W] | -
catalase | 2 hydrogen peroxide -> 2 H2O + oxygen | cytoplasm | 1.11.1.6 | CTT1 [YGR088W] | -
catalase | 2 hydrogen peroxide -> 2 H2O + oxygen | peroxisome | 1.11.1.6 | CTA1 [YDR256C] | -
L-tryptophan:oxygen 2,3-oxidoreductase (decyclizing) | L-tryptophan + oxygen -> N-formyl-L-kynurenine | cytoplasm | 1.13.11.52 | BNA2 [YJR078W] | -
N-formyl-L-kynurenine amidohydrolase | H2O + N-formyl-L-kynurenine -> formate + H+ + L-kynurenine | cytoplasm | 3.5.1.9 | BNA7 [YDR428C] | -
kynureninase | H2O + L-kynurenine -> anthranilate + H+ + L-alanine | cytoplasm | 3.7.1.3 | BNA5 [YLR231C] | -
kynurenine aminotransferase | L-kynurenine + pyruvate <-> L-alanine + kynurenic acid | cytoplasm | 2.6.1.7 | BNA3 [YJL060W] | -
kynurenine 3-monooxygenase | H+ + L-kynurenine + NADPH + oxygen -> 3-hydroxy-L-kynurenine + H2O + NADP(+) | cytoplasm | 1.14.13.9 | BNA4 [YBL098W] | -
3-hydroxy-L-kynurenine hydrolase | 3-hydroxy-L-kynurenine + H2O -> 3-hydroxyanthranilate + L-alanine | cytoplasm | 3.7.1.3 | BNA5 [YLR231C] | -
3-hydroxyanthranilate 3,4-dioxygenase | 3-hydroxyanthranilate + oxygen -> 2-amino-3-carboxymuconate-6-semialdehyde + H+ | cytoplasm | 1.13.11.6 | BNA1 [YJR025C] | -
aldehyde dehydrogenase (acetaldehyde, NADP) | acetaldehyde + H2O + NADP(+) -> acetate + 2 H+ + NADPH | cytoplasm | 1.2.1.4 | ALD6 [YPL061W] | -
aldehyde dehydrogenase (indole-3-acetaldehyde, NADP) | H2O + indol-3-ylacetaldehyde + NADP(+) -> 2 H+ + indole-3-acetate + NADPH | cytoplasm | 1.2.1.4 | ALD6 [YPL061W] | -
N-formyltyrosine oxidase | H+ + 2 N-formyl-L-tyrosine + NADPH -> N,N'-diformyldityrosine + NADP(+) | cytoplasm | 1.14.14.- | DIT2 [YDR402C] and DIT1 [YDR403W] | -
phytoceramidase | cerotic acid + phytosphingosine -> ceramide-2 (C26) | endoplasmic reticulum | 1.14.14.- | DIT2 [YDR402C] | -
2-aminoadipate transaminase | 2-oxoadipic acid + L-glutamate <-> 2-oxoglutarate + L-2-aminoadipate | cytoplasm | 2.6.1.39, 2.6.1.57, 2.6.1.7 | YER152C or ARO8 [YGL202W] or BNA3 [YJL060W] | -
phenylalanine transaminase | 2-oxoglutarate + L-phenylalanine <-> keto-phenylpyruvate + L-glutamate | cytoplasm | 2.6.1.39, 2.6.1.57 | ARO8 [YGL202W] | -
tyrosine transaminase | 3-(4-hydroxyphenyl)pyruvate + L-glutamate <-> 2-oxoglutarate + L-tyrosine | cytoplasm | 2.6.1.39, 2.6.1.57 | ARO8 [YGL202W] | -
tryptophan transaminase | 2-oxoglutarate + L-tryptophan -> indole-3-pyruvate + L-glutamate | cytoplasm | 2.6.1.39, 2.6.1.57 | ARO8 [YGL202W] | -
glycine-cleavage complex (lipoamide) | dihydrolipoamide + NAD -> H+ + lipoamide + NADH | mitochondrion | 1.2.4.2, 1.4.4.2, 1.8.1.4, 2.1.2.10, 2.3.1.61 | (GCV3 [YAL044C] and GCV1 [YDR019C] and LPD1 [YFL018C] and GCV2 [YMR189W]) or (KGD2 [YDR148C] and LPD1 [YFL018C] and KGD1 [YIL125W]) | -
oxoglutarate dehydrogenase (lipoamide) | 2-oxoglutarate + H+ + lipoamide -> CO2 + S(8)-succinyldihydrolipoamide | mitochondrion | 1.2.4.2, 1.8.1.4, 2.3.1.61 | KGD2 [YDR148C] and LPD1 [YFL018C] and KGD1 [YIL125W] | -
oxoglutarate dehydrogenase (dihydrolipoamide S-succinyltransferase) | CoA + S(8)-succinyldihydrolipoamide -> dihydrolipoamide + succinyl-CoA | mitochondrion | 1.2.4.2, 1.8.1.4, 2.3.1.61 | KGD2 [YDR148C] and LPD1 [YFL018C] and KGD1 [YIL125W] | -

Subsystem: Tryptophan metabolism